Pathway: Sulfur metabolism - Pseudomonas sp. MRSN12121
KEGG pathway psem00920
Organism: Pseudomonas sp. MRSN12121 (Prokaryotes > Bacteria > other Gammaproteobacteria > Pseudomonas)
The steps and any description are KEGG's general ones. This genome's genes are matched to them by orthology.
Class: Metabolism > Energy metabolism

Sulfur is an essential element for life and the metabolism of organic sulfur compounds plays an important role in the global sulfur cycle. Sulfur occurs in various oxidation states ranging from +6 in sulfate to -2 in sulfide (H2S). Sulfate reduction can occur in both an energy consuming assimilatory pathway and an energy producing dissimilatory pathway. The assimilatory pathway, which is found in a wide range of organisms, produces reduced sulfur compounds for the biosynthesis of S-containing amino acids and does not lead to direct excretion of sulfide. In the dissimilatory pathway, which is restricted to obligatory anaerobic bacterial and archaeal lineages, sulfate (or sulfur) is the terminal electron acceptor of the respiratory chain producing large quantities of inorganic sulfide. Both pathways start from the activation of sulfate by reaction with ATP to form adenylyl sulfate (APS). In the assimilatory pathway APS is converted to 3'-phosphoadenylyl sulfate (PAPS) and then reduced to sulfite, and sulfite is further reduced to sulfide by the assimilatory sulfite reductase. In the dissimilatory pathway APS is directly reduced to sulfite, and sulfite is further reduced to sulfide by the dissimilatory sulfite reductase. The capacity for oxidation of sulfur is quite widespread among bacteria and archaea, comprising phototrophs and chemolithoautotrophs. The SOX (sulfur-oxidation) system is a well-known sulfur oxidation pathway and is found in both photosynthetic and non-photosynthetic sulfur-oxidizing bacteria. Green sulfur bacteria and purple sulfur bacteria carry out anoxygenic photosynthesis with reduced sulfur compounds such as sulfide and elemental sulfur, as well as thiosulfate (in some species with the SOX system), as the electron donor for photoautotrophic growth. In some chemolithoautotrophic sulfur oxidizers (such as Thiobacillus denitrificans), it has been suggested that dissimilatory sulfur reduction enzymes operate in the reverse direction, forming a sulfur oxidation pathway from sulfite to APS and then to sulfate.

Assimilatory sulfate reduction, sulfate => H2S (module M00176, complete in this genome)
1. Sulfate <=> Adenylyl sulfate. ATP + Sulfate <=> Diphosphate + Adenylyl sulfate (R00529, EC 2.7.7.4). Catalysed by bifunctional enzyme CysN/CysC: TO66_04800; sulfate adenylyltransferase subunit 2: TO66_04795.
2. Adenylyl sulfate => 3'-Phosphoadenylyl sulfate. ATP + Adenylyl sulfate <=> ADP + 3'-Phosphoadenylyl sulfate (R00509, EC 2.7.1.25). Catalysed by adenylylsulfate kinase: TO66_02530, TO66_12860; bifunctional enzyme CysN/CysC: TO66_04800.
3. 3'-Phosphoadenylyl sulfate => Sulfite. Thioredoxin + 3'-Phosphoadenylyl sulfate <=> Thioredoxin disulfide + Sulfite + Adenosine 3',5'-bisphosphate (R02021, EC 1.8.4.8). Catalysed by phosphoadenosine phosphosulfate reductase: TO66_09510.
4. Sulfite <=> Hydrogen sulfide. Hydrogen sulfide + 3 NADP+ + 3 H2O <=> Sulfite + 3 NADPH + 3 H+ (R00858, EC 1.8.1.2). Catalysed by sulfite reductase (NADPH) flavoprotein alpha-component: TO66_04405; sulfite reductase (NADPH) hemoprotein beta-component: TO66_14225, TO66_19300.

Cysteine biosynthesis, serine => cysteine (module M00021, complete in this genome)
1. L-Serine => O-Acetyl-L-serine. L-Serine + Acetyl-CoA <=> O-Acetyl-L-serine + CoA (R00586, EC 2.3.1.30). Catalysed by serine O-acetyltransferase: TO66_01335, TO66_25335.
2. O-Acetyl-L-serine + Hydrogen sulfide => L-Cysteine. O-Acetyl-L-serine + Hydrogen sulfide <=> L-Cysteine + Acetate (R00897, EC 2.5.1.47). Catalysed by cysteine synthase: TO66_07495.

Further reactions
* 3-(Methylthio)propanoyl-CoA => 3-(Methylthio)acryloyl-CoA. 3-(Methylthio)propanoyl-CoA + Acceptor <=> 3-(Methylthio)acryloyl-CoA + Reduced acceptor (R11130, EC 1.3.99.41). Catalysed by 3-(methylsulfanyl)propanoyl-CoA dehydrogenase: TO66_28805, TO66_28810, TO66_28820.
* Thiosulfate => Tetrathionate. 2 Thiosulfate + 2 Ferricytochrome c <=> Tetrathionate + 2 Ferrocytochrome c (R00029, EC 1.8.2.2). Catalysed by thiosulfate dehydrogenase: TO66_17620.
* Hydrogen sulfide => Sulfur. Hydrogen sulfide + 2 Ferricytochrome c <=> Sulfur + 2 Ferrocytochrome c + 2 H+ (R09499, EC 1.8.2.3). Catalysed by sulfide dehydrogenase [flavocytochrome c] flavoprotein chain: TO66_14415.
* 3'-Phosphoadenylyl sulfate => Adenylyl sulfate. 3'-Phosphoadenylyl sulfate + H2O <=> Adenylyl sulfate + Orthophosphate (R00508, EC 3.1.3.7). Catalysed by 3'(2'), 5'-bisphosphate nucleotidase: TO66_01550.
* O-Succinyl-L-homoserine + Hydrogen sulfide => Succinate + L-Homocysteine. O-Succinyl-L-homoserine + Hydrogen sulfide <=> L-Homocysteine + Succinate (R01288, EC 2.5.1.-). Catalysed by O-succinylhomoserine sulfhydrylase: TO66_10570.
* Hydrogen sulfide => Polysulfide. n Hydrogen sulfide + n Quinone <=> Polysulfide + n Hydroquinone (R10152, EC 1.8.5.4). Catalysed by sulfide:quinone oxidoreductase: TO66_06740, TO66_12515.
* Thiosulfate => Sulfite. Thiosulfate + Cyanide ion <=> Sulfite + Thiocyanate (R01931, EC 2.8.1.1). Catalysed by thiosulfate/3-mercaptopyruvate sulfurtransferase: TO66_02650, TO66_15390, TO66_29650; thiosulfate sulfurtransferase: TO66_28465.
* L-Homoserine => O-Succinyl-L-homoserine. Succinyl-CoA + L-Homoserine <=> CoA + O-Succinyl-L-homoserine (R01777, EC 2.3.1.46). Catalysed by homoserine O-acetyltransferase/O-succinyltransferase: metX (TO66_29545).
* Taurine => Sulfite. Taurine + 2-Oxoglutarate + Oxygen <=> Sulfite + Aminoacetaldehyde + Succinate + CO2 (R05320, EC 1.14.11.17). Catalysed by taurine dioxygenase: TO66_01400.
* Alkanesulfonate => Sulfite. Alkanesulfonate + Reduced FMN + Oxygen <=> Aldehyde + FMN + Sulfite + H2O (R07210, EC 1.14.14.5). Catalysed by FMN reductase: TO66_21875, TO66_29985; alkanesulfonate monooxygenase: TO66_15300, TO66_18600, TO66_21880, TO66_29975.
* Dimethyl sulfone => Methanesulfonic acid. Dimethyl sulfone + 2 Reduced FMN + 2 Oxygen <=> Methanesulfonic acid + Formaldehyde + 2 FMN + 2 H2O (R10203, EC 1.14.14.35). Catalysed by dimethylsulfone monooxygenase: TO66_17205.
* Methanesulfonic acid => Sulfite. Methanesulfonic acid + Reduced FMN + Oxygen <=> FMN + Sulfite + H2O + Formaldehyde (R10206, EC 1.14.14.34, 1.14.14.5). Catalysed by FMN reductase: TO66_21875, TO66_29985; alkanesulfonate monooxygenase: TO66_15300, TO66_18600, TO66_21880, TO66_29975.

Other genes on the map
* TO66_08380: thiosulfate transporter subunit [K02048]
* TO66_01050: ABC transporter permease [K23163]
* TO66_01055: sulfate ABC transporter permease [K02046]
* TO66_01060: sulfate ABC transporter permease [K02047]
* TO66_01065: sulfate ABC transporter ATP-binding protein [K02045; EC 7.3.2.3]
* tauA (TO66_01415): taurine ABC transporter substrate-binding protein [K15551]
* TO66_01405: taurine ABC transporter permease [K15552]
* tauB (TO66_01410): taurine transporter ATP-binding subunit [K10831; EC 7.6.2.7]
* TO66_00720: nitrate ABC transporter substrate-binding protein [K15553]
* TO66_01105: nitrate ABC transporter substrate-binding protein [K15553]
* TO66_12410: ABC transporter substrate-binding protein [K15553]
* TO66_16415: sulfonate ABC transporter substrate-binding protein [K15553]
* TO66_16420: sulfonate ABC transporter substrate-binding protein [K15553]
* TO66_18630: ABC transporter substrate-binding protein [K15553]
* TO66_18645: aliphatic sulfonate ABC transporter substrate-binding protein [K15553]
* TO66_19490: nitrate ABC transporter substrate-binding protein [K15553]
* TO66_23910: hypothetical protein [K15553]
* TO66_29980: ABC transporter substrate-binding protein [K15553]
* TO66_00730: ABC transporter permease [K15554]
* TO66_01100: ABC transporter permease [K15554]
* TO66_16425: ABC transporter permease [K15554]
* TO66_18595: ABC transporter permease [K15554]
* TO66_19485: ABC transporter permease [K15554]
* ssuC (TO66_29970): alkanesulfonate transporter permease subunit [K15554]
* TO66_00725: sulfonate ABC transporter ATP-binding protein [K15555; EC 7.6.2.14]
* TO66_01095: ABC transporter ATP-binding protein [K15555; EC 7.6.2.14]
* TO66_16430: sulfonate ABC transporter ATP-binding protein [K15555; EC 7.6.2.14]
* TO66_18590: sulfonate ABC transporter ATP-binding protein [K15555; EC 7.6.2.14]
* TO66_19480: sulfonate ABC transporter ATP-binding protein [K15555; EC 7.6.2.14]
* ssuB (TO66_29965): aliphatic sulfonates transport ATP-binding subunit [K15555; EC 7.6.2.14]

Modules complete in this genome
* Cysteine biosynthesis, serine => cysteine (M00021)
* Assimilatory sulfate reduction, sulfate => H2S (M00176)
